# Arginine biosynthesis - Lactobacillus acidophilus NCFM
KEGG pathway lac00220
Organism: Lactobacillus acidophilus NCFM (Prokaryotes > Bacteria > Bacilli > Lactobacillus)
The steps and any description are KEGG's general ones. This genome's genes are matched to them by orthology.
Class: Metabolism > Amino acid metabolism

Reactions
- Ammonia => L-Glutamine. ATP + L-Glutamate + Ammonia <=> ADP + Orthophosphate + L-Glutamine (R00253, EC 6.3.1.2). Catalysed by glutamine synthetase: glnA (LBA1501).
- L-Glutamine => Carbamoyl phosphate. 2 ATP + L-Glutamine + HCO3- + H2O <=> 2 ADP + Orthophosphate + L-Glutamate + Carbamoyl phosphate (R00575, EC 6.3.5.5). Catalysed by carbamoyl-phosphate synthase large subunit: LBA1149, carB (LBA1379); carbamoyl-phosphate synthase small subunit: LBA1150, carA (LBA1380).
- L-Arginine => L-Ornithine + Urea. L-Arginine + H2O <=> L-Ornithine + Urea (R00551, EC 3.5.3.1). Catalysed by arginase: LBA1022, LBA1572.
- L-Glutamine => Ammonia. L-Glutamine + H2O <=> L-Glutamate + Ammonia (R00256, EC 3.5.1.2, 6.3.5.5). Catalysed by carbamoyl-phosphate synthase large subunit: LBA1149, carB; carbamoyl-phosphate synthase small subunit: LBA1150, carA; phosphoribosylformylglycinamidine synthase subunit PurQ / glutaminase: purQ (LBA1557).
